Armatimonadota (hariszaf/metabolic_toy_model): Reactions with no subsystem (part 2 of 2)
Organism: an organism or community that the file does not name
171 reactions and 170 genes.

85. murein D,D-endopeptidase (murein4px4p) (periplasm) (rxn08895_c0)
   H2O + two disacharide linked murein units, tetrapeptide corsslinked tetrapeptide (A2pm->D-ala) (middle of chain) <=> two linked disacharide tetrapeptide murein units (uncrosslinked, middle of chain)  (cytosol)
   Genes: ENSB:trHDPgA5DwmmhSh or ENSB:KJ9wSwxSU60f8Cn

86. Ferrocytochrome-c:oxygen oxidoreductase (rxn00058_c0), EC 1.7.2.1, 1.9.3.1
   O2 + 4 H+ + 4 Cytochrome c2+ => 2 H2O + 4 Cytochrome c3+  (cytosol)
   Genes: ENSB:IRSqtbrDxjtFNBP or ENSB:XahJ1k7Qrei4LL9 or ENSB:Y_OT0121PSwKgBA

87. 14-methyl-3-hydroxy-hexa-decanoyl-ACP hydro-lyase (rxn05381_c0), EC 4.2.1.0
   14-methyl-3-hydroxy-hexa-decanoyl-ACP <=> H2O + 14-methyl-trans-hexa-dec-2-enoyl-ACP  (cytosol)
   Genes: ENSB:c_w5Ff_owOHMIhu

88. 14-methyl-trans-hexa-dec-2-enoyl-ACP:NAD+ oxidoreductase (A-specific) (rxn05438_c0), EC 1.3.1.0
   NADH + H+ + 14-methyl-trans-hexa-dec-2-enoyl-ACP => NAD + 14-methyl-hexa-decanoyl-ACP  (cytosol)
   Genes: ENSB:Vua6yb5kK36DBoB

89. aldehyde dehydrogenase (aminoacetaldehyde, NAD) (rxn05735_c0)
   H2O + NAD + Aminoacetaldehyde => NADH + Glycine + 2 H+  (cytosol)
   Genes: ENSB:2Lpz69MtVrrT3Io or ENSB:EKfAc994c-UWJjE or ENSB:mleopUUrfjkc6sy

90. aminopeptidase (rxn12643_c0), EC 3.4.13.18
   H2O + Ala-Leu => L-Alanine + L-Leucine  (cytosol)
   Genes: ENSB:4h5fWQMuqGdCztg or ENSB:BA-sAECcizEFVF3 or ENSB:CFVmm2qgBaUSGWQ or ENSB:BA-sAECcizEFVF3

91. 15-methyl-3-hydroxy-hexa-decanoyl-ACP hydro-lyase (rxn05406_c0), EC 4.2.1.0
   15-methyl-3-hydroxy-hexa-decanoyl-ACP <=> H2O + 15-methyl-trans-hexa-dec-2-enoyl-ACP  (cytosol)
   Genes: ENSB:c_w5Ff_owOHMIhu

92. 15-methyl-trans-hexa-dec-2-enoyl-ACP:NAD+ oxidoreductase (A-specific) (rxn05444_c0), EC 1.3.1.0
   NADH + H+ + 15-methyl-trans-hexa-dec-2-enoyl-ACP => NAD + 15-methyl-hexa-decanoyl-ACP  (cytosol)
   Genes: ENSB:Vua6yb5kK36DBoB

93. FACOAL170(anteiso) (rxn05251_c0), EC 6.2.1.3
   ATP + CoA + fa12 => PPi + AMP + fa12coa  (cytosol)
   Genes: ENSB:oAUChEiyXudo5e2

94. Protein biosynthesis (rxn13782_c0)
   => Protein biosynthesis  (cytosol)
   Genes: ENSB:_PS0HBR3beb8-uV or (ENSB:mwKzxaXJEr8t1sN and ENSB:7PwGqf7Cwy00U0H and ENSB:FR8KRtF3jyNB0vc and ENSB:twdZzNNlXW9qXKP and ENSB:nisX5zt7beCOO4L and ENSB:twZ7KeNM5MrIKKq and ENSB:vRWtwcxdJs7gfig and ENSB:UXTT7Wq7wdtbhva and ENSB:VuQUq-Cr7G4fWvT and ENSB:F7xeOdlBRE86CbU and ENSB:4gNu0CEE8AsrIGG and ENSB:CYHckMXEvrbbHFV and ENSB:xL9oZtpGjpcX4TI and ENSB:TEWN5iJm6lfjw5- and ENSB:hVEcRLL-eaGpoPa and ENSB:VB66SnA1ZqjHlyO and ENSB:vY0arsGOcKgSckl and ENSB:SjkGuh8WSrYvvhg and ENSB:om-GjLgGSwHr9Jd and ENSB:QfDgVRXcKmNY75U and ENSB:bCG_SPsTdXTzVLX and ENSB:0NZD3F3J93v-yiM and ENSB:f06J_c32SmRtCsU and ENSB:OGSLW0py16-a4x3 and ENSB:wKFv4ty3QMfgRuI and ENSB:tdnWCCy_lTZvs_Y and ENSB:7bCxVgAFE1S7Ofj and ENSB:LYNkuHoAHlS-zNe and ENSB:1Ane9905XKtTQ6w and ENSB:GNCbpgH8v_8ijAQ and ENSB:AxVjiy13PDwmDvO and ENSB:kGGKuQ3G7cptHLT and ENSB:EY-1FUY8Tz_A7CO and ENSB:LLRaOWK9LfkfClH and ENSB:4VITQynfiAag-fB and ENSB:20-g6r5gHQZQB9m and ENSB:luXiTNkbJfVt_xL and ENSB:L4TUawFl1iqppxn and ENSB:FKjznkVNhen1TfC and ENSB:MGVCSVFGkMdIxd4 and ENSB:Cltbv5yfYx2f-jH and ENSB:X2PLocQLXNamf_l and ENSB:LZfu_2q2HYhV96k and ENSB:6uOUDl6fUpAtZbN and ENSB:Ehirh_V5_xZiBID and ENSB:MtA_CPRItU2l8eV and ENSB:AkWFVNm_MBckoIJ and ENSB:uVYsEF3nQv_RVWV and ENSB:yGr2sP2iRAcyg1D and ENSB:pSQj1KE6bKq-iP1 and ENSB:1UWdLFfVTVyqmyX and ENSB:qNTiF0KlC1IJqh_ and ENSB:r1dVsCv32HmKqQY and ENSB:qlaL5IgS4Drrm3R and ENSB:bDNgEYcsXhtlvfl and ENSB:W04ByAwqqvKP_vq and ENSB:qr4wBT0WZ_nBmtR and ENSB:dCFPJXv4PSMjWrO and ENSB:dRwawzMTRd6Q4aR and ENSB:7_2TmA6X2XJVUCt and ENSB:c5H5sE3uPJwRzeR and ENSB:KGL2DSTy82fgdyA and ENSB:kPR02LOxwW1or9T and ENSB:-fAUZM43VTXKzfh and ENSB:VekWxKUsG4bbrbt and ENSB:35kx-ZXr00HKLiM) or ENSB:JnXF96y7uywi_hQ

95. polyphosphate kinase (rxn09176_c0), EC 2.7.4.1
   ATP + Phosphate <=> ADP + PPi  (cytosol)
   Genes: ENSB:47dU2FfIUysx_Yv

96. dTDP-6-deoxy-L-mannose:NADP+ 4-oxidoreductase (rxn03269_c0), EC 1.1.1.133
   NADP + GDP-L-rhamnose <=> NADPH + H+ + GDP-4-oxo-L-rhamnose  (cytosol)
   Genes: ENSB:TFy8BSCUVbH8pxf

97. N-Acetyl-D-glucosamine(anhydrous)N-Acetylmuramyl-tripeptide amidase (rxn08073_c0)
   H2O + N-Acetyl-D-glucosamine(anhydrous)N-Acetylmuramyl-tripeptide <=> L-alanine-D-glutamate-meso-2,6-diaminoheptanedioate + N-Acetyl-D-glucosamine(anhydrous)N-Acetylmuramic acid  (cytosol)
   Genes: ENSB:NrD1zjXoqNPaMHd

98. anhydrous-N-Acetylmuramyl-tripeptide amidase (rxn08123_c0)
   H2O + 1,6-anhydrous-N-Acetylmuramyl-tripeptide <=> L-alanine-D-glutamate-meso-2,6-diaminoheptanedioate + 1,6-anhydrous-N-Acetylmuramate  (cytosol)
   Genes: ENSB:NrD1zjXoqNPaMHd

99. anhydrous-N-Acetylmuramyl-tetrapeptide amidase (rxn08124_c0)
   H2O + 1,6-anhydrous-N-Acetylmuramyl-tetrapeptide <=> L-alanine-D-glutamate-meso-2,6-diaminoheptanedioate-D-alanine + 1,6-anhydrous-N-Acetylmuramate  (cytosol)
   Genes: ENSB:NrD1zjXoqNPaMHd

100. N-Acetyl-D-glucosamine(anhydrous)N-Acetylmuramyl-tetrapeptide amidase (rxn08076_c0)
   H2O + N-Acetyl-D-glucosamine(anhydrous)N-Acetylmuramyl-tetrapeptide <=> L-alanine-D-glutamate-meso-2,6-diaminoheptanedioate-D-alanine + N-Acetyl-D-glucosamine(anhydrous)N-Acetylmuramic acid  (cytosol)
   Genes: ENSB:NrD1zjXoqNPaMHd

101. isohexadecanoyl-Diacylglycerol kinase (rxn10258_c0), EC 2.7.1.107
   ATP + 1,2-Diisohexadecanoyl-sn-glycerol => ADP + 1,2-diisohexadecanoyl-sn-glycerol 3-phosphate  (cytosol)
   Genes: ENSB:X_Aq68dUUM8BP53

102. isohexadecanoyl-phosphatidate cytidylyltransferase (rxn10225_c0), EC 2.7.7.41
   CTP + 1,2-diisohexadecanoyl-sn-glycerol 3-phosphate => PPi + H+ + CDP-1,2-diisohexadecanoylglycerol  (cytosol)
   Genes: ENSB:XHsQoCROxmz_IpC

103. diacylglycerol kinase (n-C18:0) (rxn08299_c0), EC 2.7.1.107
   ATP + 1,2-Diacyl-sn-glycerol dioctadecanoyl => ADP + 1,2-dioctadecanoyl-sn-glycerol 3-phosphate  (cytosol)
   Genes: ENSB:X_Aq68dUUM8BP53

104. CDP-diacylglycerol synthetase (n-C18:0) (rxn08311_c0), EC 2.7.7.41
   CTP + 1,2-dioctadecanoyl-sn-glycerol 3-phosphate => PPi + H+ + CDP-1,2-dioctadecanoylglycerol  (cytosol)
   Genes: ENSB:XHsQoCROxmz_IpC

105. fatty-acid--CoA ligase (hexadecenoate), peroxisomal (rxn09450_c0)
   ATP + CoA + hexadecenoate => PPi + AMP + Hexadecenoyl-CoA  (cytosol)
   Genes: ENSB:oAUChEiyXudo5e2

106. 1-Deoxy-D-xylulose kinase (rxn08380_c0), EC 2.7.1.-
   ATP + 1-Deoxy-D-xylulose => ADP + H+ + 1-deoxy-D-xylulose5-phosphate  (cytosol)
   Genes: ENSB:TkD6mGa2CKrO98l

107. 3-Phospho-D-glyceroyl phosphate phosphohydrolase (rxn01103_c0), EC 3.6.1.7
   H2O + 1,3-Bisphospho-D-glycerate => Phosphate + H+ + 3-Phosphoglycerate  (cytosol)
   Genes: ENSB:LA7wMwHdcKovJ1a

108. 1-octadec-7-enoyl-sn-glycerol 3-phosphate O-acyltransferase (n-C18:1) (rxn08089_c0), EC 2.3.1.51
   H+ + Octadecenoyl-ACP + 1-octadec-11-enoyl-sn-glycerol 3-phosphate => ACP + 1,2-dioctadec-11-enoyl-sn-glycerol 3-phosphate  (cytosol)
   Genes: ENSB:RFmLwApr89ra1lF

109. isoheptadecanoyl-Diacylglycerol kinase (rxn10253_c0), EC 2.7.1.107
   ATP + 1,2-Diisoheptadecanoyl-sn-glycerol <=> ADP + 1,2-diisoheptadecanoyl-sn-glycerol 3-phosphate  (cytosol)
   Genes: ENSB:X_Aq68dUUM8BP53

110. isoheptadecanoyl-phosphatidate cytidylyltransferase (rxn10220_c0), EC 2.7.7.41
   CTP + 1,2-diisoheptadecanoyl-sn-glycerol 3-phosphate => PPi + H+ + CDP-1,2-diisoheptadecanoylglycerol  (cytosol)
   Genes: ENSB:XHsQoCROxmz_IpC

111. 3-hydroxyacyl-[acyl-carrier-protein] dehydratase (n-C18:0) (rxn07979_c0), EC 4.2.1.61
   R-3-Hydroxyoctadecanoyl-acyl-carrierprotein- <=> H2O + trans-octadec-2-enoyl-[acyl-carrier protein]  (cytosol)
   Genes: ENSB:c_w5Ff_owOHMIhu

112. enoyl-[acyl-carrier-protein] reductase (NADH) (n-C18:0) (rxn08396_c0), EC 1.3.1.9
   NADH + H+ + trans-octadec-2-enoyl-[acyl-carrier protein] <=> NAD + Octadecanoyl-ACP  (cytosol)
   Genes: ENSB:Vua6yb5kK36DBoB

113. 10-methyl-3-hydroxy-dodecanoyl-ACP hydro-lyase (rxn05373_c0), EC 4.2.1.0
   10-methyl-3-hydroxy-dodecanoyl-ACP <=> H2O + 10-methyl-trans-dodec-2-enoyl-ACP  (cytosol)
   Genes: ENSB:c_w5Ff_owOHMIhu

114. 10-methyl-trans-dodec-2-enoyl-ACP:NAD+ oxidoreductase (A-specific) (rxn05436_c0), EC 1.3.1.0
   NADH + H+ + 10-methyl-trans-dodec-2-enoyl-ACP => NAD + 10-methyl-dodecanoyl-ACP  (cytosol)
   Genes: ENSB:Vua6yb5kK36DBoB

115. 3-Oxooctodecanoyl-ACP:malonyl-[acyl-carrier-protein] C-acyltransferase (decarboxylating) (rxn05460_c0), EC 2.3.1.0
   hexadecanoyl-acp + Malonyl-acyl-carrierprotein- => CO2 + ACP + 3-Oxooctodecanoyl-ACP  (cytosol)
   Genes: ENSB:3nZJeI4XFijque7

116. 3-Hydroxyoctodecanoyl-ACP:NADP+ oxidoreductase (rxn05461_c0), EC 1.1.1.0
   NADPH + H+ + 3-Oxooctodecanoyl-ACP <=> NADP + 3-Hydroxyoctodecanoyl-ACP  (cytosol)
   Genes: ENSB:BfhcfZKn_TRinA6

117. trans-Octodec-2-enoyl-ACP hydro-lyase (rxn05462_c0), EC 4.2.1.0
   3-Hydroxyoctodecanoyl-ACP <=> H2O + trans-Octodec-2-enoyl-ACP  (cytosol)
   Genes: ENSB:c_w5Ff_owOHMIhu

118. isopentadecanoyl-lipoteichoic acid synthesis (n=24), linked, N-acetylglucosamine substituted (rxn10313_c0), EC 2.7.8.-
   24 UDP-N-acetylglucosamine + Isopentadecanoyllipoteichoic acid (n=24), linked, unsubstituted <=> 24 UDP + Isopentadecanoyllipoteichoic acid (n=24), linked, N-acetyl-D-glucosamine  (cytosol)
   Genes: ENSB:BvMZ-oPAe6iv5Q9

119. L-Lactate dehydrogenase (menaquinone) (rxn08793_c0), EC 1.1.2.3
   L-Lactate + Menaquinone 8 => Pyruvate + Menaquinol 8  (cytosol)
   Genes: ENSB:M1PDiCMLAAWeTnI

120. anteisopentadecanoyl-Diacylglycerol kinase (rxn10257_c0), EC 2.7.1.107
   ATP + 1,2-Dianteisopentadecanoyl-sn-glycerol <=> ADP + 1,2-dianteisopentadecanoyl-sn-glycerol 3-phosphate  (cytosol)
   Genes: ENSB:X_Aq68dUUM8BP53

121. anteisopentadecanoyl-phosphatidate cytidylyltransferase (rxn10224_c0), EC 2.7.7.41
   CTP + 1,2-dianteisopentadecanoyl-sn-glycerol 3-phosphate => PPi + H+ + CDP-1,2-dianteisopentadecanoylglycerol  (cytosol)
   Genes: ENSB:XHsQoCROxmz_IpC

122. FACOAL140(ISO) (rxn05247_c0), EC 6.2.1.3
   ATP + CoA + fa1 => PPi + AMP + fa1coa  (cytosol)
   Genes: ENSB:oAUChEiyXudo5e2

123. Glycolate oxidase (rxn08655_c0)
   Glycolate + Ubiquinone-8 <=> Glyoxalate + Ubiquinol-8  (cytosol)
   Genes: ENSB:nv0wGMHM4-MO4CB and ENSB:8mpYp-DBFrfYkOe and ENSB:G1D6J7aWp0JTkbu

124. aldehyde dehydrogenase (glyoxylate, NAD) (rxn05734_c0)
   H2O + NAD + Glyoxalate <=> NADH + 2 H+ + Oxalate  (cytosol)
   Genes: ENSB:2Lpz69MtVrrT3Io or ENSB:EKfAc994c-UWJjE or ENSB:mleopUUrfjkc6sy

125. RXN-13329 (rxn23589_c0)
   NH3 + Glyoxalate => H2O + Iminoglycine  (cytosol)

126. 9-methyl-trans-dec-2-enoyl-ACP:NAD+ oxidoreductase (A-specific) (rxn05441_c0), EC 1.3.1.0
   NADH + H+ + 9-methyl-trans-dec-2-enoyl-ACP => NAD + 9-methyl-decanoyl-ACP  (cytosol)
   Genes: ENSB:Vua6yb5kK36DBoB

127. 4-methyl-trans-pent-2-enoyl-ACP:NAD+ oxidoreductase (A-specific) (rxn05445_c0), EC 1.3.1.0
   NADH + H+ + 4-methyl-trans-pent-2-enoyl-ACP => NAD + 4-methyl-pentanoyl-ACP  (cytosol)
   Genes: ENSB:Vua6yb5kK36DBoB

128. 12-methyl-trans-tridec-2-enoyl-ACP:NAD+ oxidoreductase (A-specific) (rxn05449_c0), EC 1.3.1.0
   NADH + H+ + 12-methyl-trans-tridec-2-enoyl-ACP => NAD + 12-methyl-tridecanoyl-ACP  (cytosol)
   Genes: ENSB:Vua6yb5kK36DBoB

129. Glycerone phosphate phosphohydrolase (alkaline optimum) (rxn00743_c0), EC 3.1.3.1, 3.1.3.2
   H2O + Glycerone-phosphate => Phosphate + Glycerone  (cytosol)
   Genes: ENSB:gES8wje68wvk2l_ or ENSB:yLzYrYsCLZERpc_

130. FACOAL170(ISO) (rxn05252_c0), EC 6.2.1.3
   ATP + CoA + fa11 => PPi + AMP + fa11coa  (cytosol)
   Genes: ENSB:oAUChEiyXudo5e2

131. D-glucose-6-phosphate aldose-ketose-isomerase (rxn00558_c0), EC 5.3.1.9
   D-glucose-6-phosphate <=> D-fructose-6-phosphate  (cytosol)
   Genes: ENSB:gKyBqfpitpclK6p or ENSB:LGckLTHSappJwna

132. 4-methyl-3-hydroxy-hexanoyl-ACP hydro-lyase (rxn05361_c0), EC 4.2.1.0
   4-methyl-3-hydroxy-hexanoyl-ACP <=> H2O + 4-methyl-trans-hex-2-enoyl-ACP  (cytosol)
   Genes: ENSB:c_w5Ff_owOHMIhu

133. 4-methyl-trans-hex-2-enoyl-ACP:NAD+ oxidoreductase (A-specific) (rxn05433_c0), EC 1.3.1.0
   NADH + H+ + 4-methyl-trans-hex-2-enoyl-ACP => NAD + 4-methyl-hexanoyl-ACP  (cytosol)
   Genes: ENSB:Vua6yb5kK36DBoB

134. stearoyl-lipoteichoic acid synthesis (n=24), linked, N-acetylglucosamine substituted (rxn10309_c0), EC 2.7.8.-
   24 UDP-N-acetylglucosamine + Stearoyllipoteichoic acid (n=24), linked, unsubstituted <=> 24 UDP + Stearoyllipoteichoic acid (n=24), linked, N-acetyl-D-glucosamine  (cytosol)
   Genes: ENSB:BvMZ-oPAe6iv5Q9

135. FACOAL150(ISO) (rxn05249_c0), EC 6.2.1.3
   ATP + CoA + fa3 => PPi + AMP + fa3coa  (cytosol)
   Genes: ENSB:oAUChEiyXudo5e2

136. Dihydrolipoamide:NAD+ oxidoreductase (rxn01241_c0), EC 1.8.1.4
   NAD + Dihydrolipoamide <=> NADH + H+ + Lipoamide  (cytosol)
   Genes: ENSB:STQxU3gIRsPdT1i

137. Glycolate oxidase (rxn08656_c0)
   Glycolate + Menaquinone 8 => Glyoxalate + Menaquinol 8  (cytosol)
   Genes: ENSB:nv0wGMHM4-MO4CB and ENSB:8mpYp-DBFrfYkOe and ENSB:G1D6J7aWp0JTkbu

138. isohexadecanoyl-lipoteichoic acid synthesis (n=24), linked, N-acetylglucosamine substituted (rxn10315_c0), EC 2.7.8.-
   24 UDP-N-acetylglucosamine + Isohexadecanoyllipoteichoic acid (n=24), linked, unsubstituted <=> 24 UDP + Isohexadecanoyllipoteichoic acid (n=24), linked, N-acetyl-D-glucosamine  (cytosol)
   Genes: ENSB:BvMZ-oPAe6iv5Q9

139. murein D,D-endopeptidase (murein4px4px4p) (periplasm) (rxn08898_c0)
   H2O + three disacharide linked murein units (tetrapeptide crosslinked tetrapeptide (A2pm->D-ala) & tetrapeptide corsslinked tetrapeptide (A2pm->D-ala)) (middle of chain) <=> three disacharide linked murein units (tetrapeptide crosslinked tetrapeptide (A2pm->D-ala), one uncrosslinked tetrapaptide) (middle of chain)  (cytosol)
   Genes: ENSB:trHDPgA5DwmmhSh or ENSB:KJ9wSwxSU60f8Cn

140. diacylglycerol kinase (n-C12:0) (rxn08294_c0), EC 2.7.1.107
   ATP + 1,2-Diacyl-sn-glycerol didodecanoyl => ADP + 1,2-didodecanoyl-sn-glycerol 3-phosphate  (cytosol)
   Genes: ENSB:X_Aq68dUUM8BP53

141. CDP-diacylglycerol synthetase (n-C12:0) (rxn08306_c0), EC 2.7.7.41
   CTP + 1,2-didodecanoyl-sn-glycerol 3-phosphate => PPi + H+ + CDP-1,2-didodecanoylglycerol  (cytosol)
   Genes: ENSB:XHsQoCROxmz_IpC

142. 8-methyl-trans-non-2-enoyl-ACP:NAD+ oxidoreductase (A-specific) (rxn05447_c0), EC 1.3.1.0
   NADH + H+ + 8-methyl-trans-non-2-enoyl-ACP => NAD + 8-methyl-nonanoyl-ACP  (cytosol)
   Genes: ENSB:Vua6yb5kK36DBoB

143. Undecaprenyl-diphospho-N-acetylmuramoyl-(N-acetylglucosamine)- (rxn03409_c0), EC 6.3.1.2
   ATP + NH3 + Undecaprenyl-diphospho-N-acetylmuramoyl--N-acetylglucosamine-L-ala-D-glu-meso-2-6-diaminopimeloyl-D-ala-D-ala => ADP + Phosphate + H+ + Undecaprenyl-diphospho-N-acetylmuramoyl-(N-acetylglucosamine)-L-alanyl-D-glutaminyl-meso-2,6-diaminopimeloyl-D-alanyl-D-alanine  (cytosol)
   Genes: ENSB:6VFuzZqOYwNb4fR

144. Maltodextrin phosphorylase (maltohexaose) (rxn08942_c0)
   Phosphate + Maltohexaose <=> Glucose-1-phosphate + Maltopentaose  (cytosol)
   Genes: ENSB:MM4EkItQZ7WjugS

145. Maltodextrin phosphorylase (maltopentaose) (rxn08941_c0)
   Phosphate + Maltopentaose <=> Glucose-1-phosphate + Maltotetraose  (cytosol)
   Genes: ENSB:MM4EkItQZ7WjugS

146. 1,4-alpha-glucan-branching enzyme (rxn05740_c0)
   Phosphate + Glycogen <=> Glucose-1-phosphate + glycogen(n-1)  (cytosol)
   Genes: ENSB:MM4EkItQZ7WjugS

147. glycogen synthase (ADPGlc) (rxn08615_c0), EC 2.4.1.21
   ADPglucose + glycogen(n-1) <=> ADP + Glycogen  (cytosol)
   Genes: ENSB:vgpsuCA0l4BfYMj

148. 3-hydroxyacyl-[acyl-carrier-protein] dehydratase (n-C14:1) (rxn07977_c0), EC 4.2.1.61
   (R)-3-hydroxy-cis-myristol-7-eoyl-[acyl-carrier protein] <=> H2O + trans-3-cis-7-myristoleoyl-[acyl-carrier protein]  (cytosol)
   Genes: ENSB:c_w5Ff_owOHMIhu

149. myristoyl-lipoteichoic acid synthesis (n=24), linked, N-acetylglucosamine substituted (rxn10308_c0), EC 2.7.8.-
   24 UDP-N-acetylglucosamine + Myristoyllipoteichoic acid (n=24), linked, unsubstituted <=> 24 UDP + Myristoyllipoteichoic acid (n=24), linked, N-acetyl-D-glucosamine  (cytosol)
   Genes: ENSB:BvMZ-oPAe6iv5Q9

150. protein-dithiol:NADP+ oxidoreductase (rxn06526_c0), EC 1.8.1.8
   NADP + Protein dithiol <=> NADPH + H+ + Protein disulfide  (cytosol)
   Genes: ENSB:ML-u5w4zPvXPiWk

151. isotetradecanoyl-Diacylglycerol kinase (rxn10255_c0), EC 2.7.1.107
   ATP + 1,2-Diisotetradecanoyl-sn-glycerol <=> ADP + 1,2-diisotetradecanoyl-sn-glycerol 3-phosphate  (cytosol)
   Genes: ENSB:X_Aq68dUUM8BP53

152. isotetradecanoyl-phosphatidate cytidylyltransferase (rxn10222_c0), EC 2.7.7.41
   CTP + 1,2-diisotetradecanoyl-sn-glycerol 3-phosphate => PPi + H+ + CDP-1,2-diisotetradecanoylglycerol  (cytosol)
   Genes: ENSB:XHsQoCROxmz_IpC

153. Glycolate oxidase (rxn08657_c0)
   Glycolate + 2-Demethylmenaquinone 8 => Glyoxalate + 2-Demethylmenaquinol 8  (cytosol)
   Genes: ENSB:nv0wGMHM4-MO4CB and ENSB:8mpYp-DBFrfYkOe and ENSB:G1D6J7aWp0JTkbu

154. isotetradecanoyl-lipoteichoic acid synthesis (n=24), linked, N-acetylglucosamine substituted (rxn10312_c0), EC 2.7.8.-
   24 UDP-N-acetylglucosamine + Isotetradecanoyllipoteichoic acid (n=24), linked, unsubstituted <=> 24 UDP + Isotetradecanoyllipoteichoic acid (n=24), linked, N-acetyl-D-glucosamine  (cytosol)
   Genes: ENSB:BvMZ-oPAe6iv5Q9

155. polyphosphate kinase (rxn00104_c0), EC 2.7.4.1
   ATP + PPi + H+ <=> ADP + Triphosphate  (cytosol)
   Genes: ENSB:47dU2FfIUysx_Yv

156. adenylate kinase (Inorganic triphosphate) (rxn10052_c0)
   AMP + Triphosphate <=> ADP + PPi  (cytosol)
   Genes: ENSB:cnDzf5LnutMrHYM

157. rxn42230_c0, EC 2.5.1.17
   2 ATP + Reduced-Flavoproteins + 2 Cbi(II) <=> 3 H+ + 2 Triphosphate + 2 Adenosyl cobinamide + Oxidized-Flavoproteins  (cytosol)
   Genes: ENSB:80UbRQNJDGiRvzf

158. fatty-acid--CoA ligase (octadecenoate) (rxn09448_c0)
   ATP + CoA + octadecenoate => PPi + AMP + Octadecenoyl-CoA  (cytosol)
   Genes: ENSB:oAUChEiyXudo5e2

159. Nucleoside triphosphate pyrophosphorylase (dttp) (rxn09014_c0), EC 3.6.1.-
   H2O + TTP => PPi + 2 H+ + dTMP  (cytosol)
   Genes: ENSB:TGJHkpIaSPF_oUl

160. diacylglycerol kinase (n-C14:0) (rxn08295_c0), EC 2.7.1.107
   ATP + 1,2-Diacyl-sn-glycerol ditetradecanoyl => ADP + 1,2-ditetradecanoyl-sn-glycerol 3-phosphate  (cytosol)
   Genes: ENSB:X_Aq68dUUM8BP53

161. (S)-2-Aceto-2-hydroxybutanoate pyruvate-lyase (carboxylating) (rxn03194_c0), EC 2.2.1.6
   2-Oxobutyrate + 2-Hydroxyethyl-ThPP <=> TPP + 2-Aceto-2-hydroxybutanoate  (cytosol)
   Genes: ENSB:s8ZH-lfx8d7mWYC

162. diacylglycerol kinase (n-C16:1) (rxn08298_c0), EC 2.7.1.107
   ATP + 1,2-Diacyl-sn-glycerol dihexadec-9-enoyl => ADP + 1,2-dihexadec-9-enoyl-sn-glycerol 3-phosphate  (cytosol)
   Genes: ENSB:X_Aq68dUUM8BP53

163. CDP-diacylglycerol synthetase (n-C16:1) (rxn08310_c0), EC 2.7.7.41
   CTP + 1,2-dihexadec-9-enoyl-sn-glycerol 3-phosphate => PPi + H+ + CDP-1,2-dihexadec-9-enoylglycerol  (cytosol)
   Genes: ENSB:XHsQoCROxmz_IpC

164. rxn04132 (rxn04132_c0)
   H2O + 5-Hydroxyisourate => CO2 + H+ + (R)-Allantoin  (cytosol)

165. rxn04133 (rxn04133_c0)
   H2O + 5-Hydroxyisourate => CO2 + H+ + Allantoin  (cytosol)

166. enterobactin Fe(III) binding (spontaneous) (rxn08502_e0)
   Enterobactin + fe3 => Fe-enterochlin  (extracellular)

167. O3-acetyl-L-serine:thiosulfate 2-amino-2-carboxyethyltransferase (reducing, L-cysteine-forming) (rxn05733_c0), EC 2.5.1.47, 2.5.1.49
   H2S2O3 + O-Acetyl-L-serine + trdrd => Acetate + H+ + Sulfite + L-Cysteine + trdox  (cytosol)
   Genes: ENSB:AY4X6qA0ax_NDZQ or ENSB:plLjzTiBmCGLnpd

168. peptide-methionine:thioredoxin-disulfide S-oxidoreductase (rxn07438_c0), EC 1.8.4.12
   H2O + trdox + Peptide-L-methionine <=> trdrd + Peptide-L-methionine (R)-S-oxide  (cytosol)
   Genes: ENSB:ROOxNExM2MePpq4 or ENSB:qFAp3RCj_0WxALC

169. hydrogen peroxide reductase (thioredoxin) (rxn09296_c0), EC 1.11.1.-
   H2O2 + trdrd => 2 H2O + trdox  (cytosol)
   Genes: ENSB:T1ADf3UKr25NPwu

170. biotin-carboxyl-carrier-protein:carbon-dioxide ligase (ADP-forming) (rxn06672_c0), EC 6.3.4.14
   ATP + H2CO3 + Holo-[carboxylase] => ADP + Phosphate + H+ + Carboxybiotin-carboxyl-carrier protein  (cytosol)
   Genes: ENSB:VtSme_oPas-DTrS and ENSB:bRkM1mOxEyjBpEC

171. Acetyl-CoA:carbon-dioxide ligase (ADP-forming) (rxn06673_c0), EC 6.4.1.2
   Acetyl-CoA + Carboxybiotin-carboxyl-carrier protein => Malonyl-CoA + Holo-[carboxylase]  (cytosol)
   Genes: ENSB:D6Zt2gVqSxe4mE2 and ENSB:M-31dhSx7Xgt_5M